Citric acid cycle in Neisseria flavescens SK114
Subsystem of AGORA 1.03 Neisseria flavescens SK114, a genome-scale metabolic model of Neisseria flavescens SK114. It holds 22 reactions and 22 genes.

- Citrate ⇌ Isocitrate in the cytosol. Aconitase (EC 4.2.1.3), encoded by 596320.3.peg.1642.
- cis-Aconitate + H2O ⇌ Isocitrate in the cytosol. aconitase (half-reaction B, Isocitrate hydro-lyase) (EC 4.2.1.3), encoded by g.2606.peg.320.
- Isocitrate + NADP+ → 2-Oxoglutarate + CO2 + NADPH in the cytosol. Isocitrate Dehydrogenase (NADP), encoded by 596320.3.peg.1173.
- 2-Oxoglutarate + H+ + Thiamine diphosphate → 3-Carboxy-1-hydroxypropyl-ThPP + CO2 in the cytosol. 2-oxoglutarate dehydrogenase, encoded by g.2606.peg.172.
- 3-Carboxy-1-hydroxypropyl-ThPP + lipoamide ⇌ S-Succinyldihydrolipoamide + Thiamine diphosphate in the cytosol. 3-Carboxy-1-hydroxypropyl-ThPP:lipoamide, encoded by g.2606.peg.172.
- Citrate ⇌ cis-Aconitate + H2O in the cytosol. aconitase (half-reaction A, Citrate hydro-lyase) (EC 4.2.1.3), encoded by g.2606.peg.320.
- Citrate + CoA + H+ ⇌ Acetyl-CoA + H2O + Oxaloacetate in the cytosol. Oxaloacetate synthase, reversible, encoded by 596320.3.peg.1719.
- (S)-malate(2-) + NAD+ ⇌ H+ + NADH + Oxaloacetate in the cytosol. Malate Dehydrogenase (EC 1.1.1.299, 1.1.1.37), encoded by 596320.3.peg.1859.
- ITP(3-) + Oxaloacetate → CO2 + IDP(3-) + Phosphoenolpyruvate in the cytosol. ITP oxaloacetate carboxy lyase adding ITP phosphoenolpyruvate forming, irreversible, encoded by g.2606.peg.1716.
- FADH2 + Ubiquinone-8 ⇌ FAD + Ubiquinol-8 in the cytosol. succinate dehyrdogenase, encoded by (g.2606.peg.25 and g.2606.peg.548) or g.2606.peg.634 or g.2606.peg.275.
- Fumarate + Menaquinol 8 → Menaquinone 8 + Succinate in the cytosol. fumarate reductase, encoded by 596320.3.peg.1721 and 596320.3.peg.1722 and 596320.3.peg.1723 and 596320.3.peg.1724.
- (S)-malate(2-) + Menaquinone 8 → Menaquinol 8 + Oxaloacetate in the cytosol. Malate dehydrogenase (menaquinone 8 as acceptor), encoded by 596320.3.peg.539.
- Menaquinone 8 + Succinate → Fumarate + Menaquinol 8 in the cytosol. succinate dehydrogenase (irreversible) (menaquinone8), encoded by 596320.3.peg.1721 and 596320.3.peg.1722 and 596320.3.peg.1723 and 596320.3.peg.1724.
- 2-Demethylmenaquinol 8 + Fumarate → 2-Demethylmenaquinone 8 + Succinate in the cytosol. fumarate reductase (EC 1.3.99.1), encoded by 596320.3.peg.1721 and 596320.3.peg.1722 and 596320.3.peg.1723 and 596320.3.peg.1724.
- FAD + Succinate ⇌ FADH2 + Fumarate in the cytosol. succinate dehydrogenase (EC 1.3.5.1), encoded by g.2606.peg.634 or g.2606.peg.275 or (g.2606.peg.25 and unknown gene and g.2606.peg.548).
- Fumarate + Ubiquinol-8 → Ubiquinone-8 + Succinate in the cytosol. fumarate reductase, no gene assigned.
- Ubiquinone-8 + Succinate → Fumarate + Ubiquinol-8 in the cytosol. succinate dehydrogenase (irreversible), encoded by 596320.3.peg.1721 and 596320.3.peg.1722 and 596320.3.peg.1723 and 596320.3.peg.1724.
- Fumarate + H2O ⇌ (S)-malate(2-) in the cytosol. Fumarase (EC 4.2.1.2), encoded by 596320.3.peg.1488 or 596320.3.peg.1646.
- FAD + (S)-malate(2-) → FADH2 + Oxaloacetate in the cytosol. (S)-Malate:FAD oxidoreductase, irreversible, encoded by g.2606.peg.1903.
- (S)-malate(2-) + Ubiquinone-8 → Oxaloacetate + Ubiquinol-8 in the cytosol. Malate dehydrogenase (ubiquinone 8 as acceptor), encoded by 596320.3.peg.539.
- ATP + CoA + Succinate ⇌ ADP + phosphate + Succinyl-CoA in the cytosol. succinyl-CoA synthetase (ADP-forming) (EC 6.2.1.5), encoded by 596320.3.peg.1713 or 596320.3.peg.1714.
- dihydrolipoamide + Succinyl-CoA → S-Succinyldihydrolipoamide + CoA in the cytosol. succinyl-CoA:enzyme N6-(dihydrolipoyl)lysine S-succinyltransferase, irreversible, encoded by g.2606.peg.41.